AGORA2 Salmonella enterica subsp enterica serovar Newport str JS09102: Urea cycle
Organism: Salmonella enterica subsp enterica serovar Newport str JS09102
8 reactions and 21 genes.

1. N-acetylglutamate synthase, EC 2.3.1.1
   Acetyl-CoA + L-glutamate → N-acetyl-L-glutamate(2-) + CoA + H+  (cytosol)
   Genes: 1275976.3.1877_1.peg
   MetaNetX MNXR30582

2. Acetylornithine deacetylase, reversible, EC 3.5.1.14, 3.5.1.16
   N(2)-acetyl-L-ornithine + H2O ⇌ Acetate + Ornithine  (cytosol)
   Genes: 1275976.3.2551_8.peg or 1275976.3.470_10.peg or 1275976.3.4937_14.peg
   MetaNetX MNXR30607

3. Glycine Amidinotransferase, Cytosolic, EC 2.1.4.1
   L-arginine + Glycine ⇌ guanidinoacetic acid + Ornithine  (cytosol)
   Genes: WP_000130175.1 or G209_RS38015 or WP_001072436.1 or G209_RS47740 or G209_RS40970
   MetaNetX MNXR100312

4. ornithine carbamoyltransferase, EC 2.1.3.3
   Carbamoyl phosphate + Ornithine ⇌ L-citrulline + H+ + phosphate  (cytosol)
   Genes: 1275976.3.2275_21.peg or 1275976.3.2281_21.peg
   MetaNetX MNXR51003

5. Ornithine Decarboxylase, EC 4.1.1.17
   H+ + Ornithine → CO2 + Putrescine  (cytosol)
   Genes: (WP_001292401.1 or WP_000839737.1 or G209_RS44180 or G209_RS34600) or (G209_RS35100 or WP_000132305.1 or G209_RS42675 or WP_001748687.1)
   Rhea 22967; KEGG R00670; MetaNetX MNXR102209

6. Spermidine Synthase, EC 2.5.1.16
   S-Adenosylmethioninamine + Putrescine → 5-Methylthioadenosine + H+ + Spermidine  (cytosol)
   Genes: G209_RS40335
   KEGG R01920; MetaNetX MNXR95860

7. N-acetyl-g-glutamyl-phosphate reductase, EC 1.2.1.38
   2-acetamido-5-oxopentanoate + NADP+ + phosphate ⇌ N-acetyl-L-gamma-glutamyl phosphate(3-) + H+ + NADPH  (cytosol)
   Genes: 1275976.3.4543.peg
   MetaNetX MNXR571

8. L-Glutamate 5-Semialdehyde Dehydratase (Spontaneous)
   L-Glutamate 5-semialdehyde → 1-Pyrroline-5-carboxylate + H2O + H+  (cytosol)
   Rhea 28237; KEGG R03314; MetaNetX MNXR99897

Genes: 1275976.3.1877_1.peg, 1275976.3.2551_8.peg, 1275976.3.470_10.peg, 1275976.3.4937_14.peg, 1275976.3.4543.peg, WP_000130175.1, G209_RS38015, WP_001072436.1, G209_RS47740, G209_RS40970, 1275976.3.2275_21.peg, 1275976.3.2281_21.peg, WP_001292401.1, WP_000839737.1, G209_RS44180, G209_RS34600, G209_RS35100, WP_000132305.1, G209_RS42675, WP_001748687.1, G209_RS40335